ModelinRefCondition_e4p (SystemsBioinformatics/cbmpy): Vitamins and Cofactor Biosynthesis
Organism: an organism or community that the file does not name
4 reactions.
The model file names no subsystems; reactions are grouped by the subsystem or pathway that their identifiers have in BiGG, VMH, KEGG or MetaCyc, so a group may be only a fragment of its pathway.

1. cob(II)yrinic acid a,c-diamide reductase
   NADH + 2 Cob(II)yrinate a,c diamide -> H+ + NAD+ + 2 Cob(I)yrinate a,c diamide  (cytosol)

2. phosphopantothenate-cysteine ligase, EC 6.3.2.5
   CTP + L-Cysteine + D-4'-Phosphopantothenate -> H+ + Phosphate + CDP + N-((R)-4-Phosphopantothenoyl)-L-cysteine  (cytosol)

3. adenosylcobinamide-phosphate synthase, EC 6.3.1.10
   ATP + Adenosyl cobyrinate hexaamide, Adenosylcobyric acid + D-1-Aminopropan-2-ol O-phosphate -> ADP + H+ + Adenosyl cobinamide phosphate + Phosphate  (cytosol)

4. adenosylcobinamide-phosphate synthase, EC 6.3.1.10
   ATP + Adenosyl cobyrinate hexaamide, Adenosylcobyric acid + 1-Aminopropan-2-ol -> ADP + H+ + Phosphate + Adenosyl cobinamide  (cytosol)